Anoxybacillus_SEED_model (itsamit/GCM): Transport
Organism: an organism or community that the file does not name
96 reactions and 100 genes.
The model file names no subsystems; reactions are grouped by the subsystem or pathway that their identifiers have in BiGG, VMH, KEGG or MetaCyc, so a group may be only a fragment of its pathway.

1. Transport of dicarboxylates extracellular, EC 2.A.56.-.-
   H+ [extracellular_0] + Fumarate [extracellular_0] <=> H+ [cytosol_0] + Fumarate [cytosol_0]
   Genes: fig|6666666.1000596.peg.1551

2. hydrogenase (ubiquinone-8: 2 protons), EC 1.18.99.1
   2 H+ [cytosol_0] + H2 [cytosol_0] + Ubiquinone-8 [cytosol_0] => 2 H+ [extracellular_0] + Ubiquinol-8 [cytosol_0]
   Genes: unknown genes and (fig|6666666.1000596.peg.1996 or fig|6666666.1000596.peg.4373 or fig|6666666.1000596.peg.1887) and unknown genes

3. Transport of succinate extracellular, EC 2.A.56.-.-
   Succinate [extracellular_0] + H+ [extracellular_0] <=> Succinate [cytosol_0] + H+ [cytosol_0]
   Genes: fig|6666666.1000596.peg.1551

4. L-methionine R-oxide transport via ABC system
   H2O [cytosol_0] + ATP [cytosol_0] + L-methionine [extracellular_0] => ADP [cytosol_0] + Phosphate [cytosol_0] + H+ [cytosol_0] + L-methionine [cytosol_0]
   Genes: unknown gene and (fig|6666666.1000596.peg.2169 or fig|6666666.1000596.peg.4390) and fig|6666666.1000596.peg.4389

5. Lead (Pb+2) ABC transporter
   H2O [cytosol_0] + ATP [cytosol_0] + Pb [cytosol_0] => ADP [cytosol_0] + Phosphate [cytosol_0] + H+ [cytosol_0] + Pb [extracellular_0]
   Genes: fig|6666666.1000596.peg.1968 or fig|6666666.1000596.peg.1888 or fig|6666666.1000596.peg.3219

6. oligopeptide transporting ATPase, EC 3.6.3.23, 3.A.1.5.-
   H2O [cytosol_0] + ATP [cytosol_0] + L-alanylglycine [extracellular_0] => ADP [cytosol_0] + Phosphate [cytosol_0] + H+ [cytosol_0] + L-alanylglycine [cytosol_0]
   Genes: fig|6666666.1000596.peg.1329 or fig|6666666.1000596.peg.405

7. Dipeptide transport via ABC system (ala-thr), EC 3.A.1.5.-
   H2O [cytosol_0] + ATP [cytosol_0] + ala-L-Thr-L [extracellular_0] => ADP [cytosol_0] + Phosphate [cytosol_0] + H+ [cytosol_0] + ala-L-Thr-L [cytosol_0]
   Genes: fig|6666666.1000596.peg.1329 or fig|6666666.1000596.peg.405

8. phosphate ABC transporter permease protein
   PPi [cytosol_0] + H+ [cytosol_0] => PPi [extracellular_0] + H+ [extracellular_0]
   Genes: fig|6666666.1000596.peg.1255 or fig|6666666.1000596.peg.492

9. Dipeptide transport via ABC system (ala-glu), EC 3.A.1.5.-
   H2O [cytosol_0] + ATP [cytosol_0] + ala-L-glu-L [extracellular_0] => ADP [cytosol_0] + Phosphate [cytosol_0] + H+ [cytosol_0] + ala-L-glu-L [cytosol_0]
   Genes: fig|6666666.1000596.peg.1329 or fig|6666666.1000596.peg.405

10. salicin transport via PEP:Pyr PTS
   Phosphoenolpyruvate [cytosol_0] + Salicin [extracellular_0] <=> Pyruvate [cytosol_0] + Salicin-6P [cytosol_0]
   Genes: (fig|6666666.1000596.peg.1493 or fig|6666666.1000596.peg.3045) and (fig|6666666.1000596.peg.1493 or fig|6666666.1000596.peg.3045) and unknown gene and (fig|6666666.1000596.peg.1493 or fig|6666666.1000596.peg.3045) and fig|6666666.1000596.peg.2768

11. D-glucosamine transport via PEP:Pyr PTS
   Phosphoenolpyruvate [cytosol_0] + GLUM [extracellular_0] <=> Pyruvate [cytosol_0] + D-Glucosamine [cytosol_0]
   Genes: fig|6666666.1000596.peg.2768 and unknown gene

12. D-fructose transport via PEP:Pyr PTS
   Phosphoenolpyruvate [cytosol_0] + D-Fructose [extracellular_0] <=> Pyruvate [cytosol_0] + D-fructose-1-phosphate [cytosol_0]
   Genes: fig|6666666.1000596.peg.2770 and fig|6666666.1000596.peg.2770 and fig|6666666.1000596.peg.2770 and unknown gene and fig|6666666.1000596.peg.2768

13. mannitol transport via PEP:Pyr PTS
   Phosphoenolpyruvate [cytosol_0] + D-Mannitol [extracellular_0] <=> Pyruvate [cytosol_0] + D-mannitol-1-phosphate [cytosol_0]
   Genes: fig|6666666.1000596.peg.2599 and fig|6666666.1000596.peg.2599 and fig|6666666.1000596.peg.2597 and unknown gene and fig|6666666.1000596.peg.2768

14. maltose transport via PEP:Pyr PTS
   Phosphoenolpyruvate [cytosol_0] + Maltose [extracellular_0] <=> Pyruvate [cytosol_0] + maltose-6-phosphate [cytosol_0]
   Genes: unknown gene and (fig|6666666.1000596.peg.2242 or fig|6666666.1000596.peg.3232) and fig|6666666.1000596.peg.2768 and (fig|6666666.1000596.peg.2242 or fig|6666666.1000596.peg.3232)

15. sucrose transport via PEP:Pyr PTS
   Phosphoenolpyruvate [cytosol_0] + Sucrose [extracellular_0] <=> Pyruvate [cytosol_0] + 6-Phosphosucrose [cytosol_0]
   Genes: fig|6666666.1000596.peg.2768 and unknown genes

16. Galactitol transport via PEP:Pyr PTS
   Phosphoenolpyruvate [cytosol_0] + Dulcose [extracellular_0] <=> Pyruvate [cytosol_0] + Galactitol [cytosol_0]
   Genes: unknown gene and fig|6666666.1000596.peg.1685 and fig|6666666.1000596.peg.1684 and unknown gene and fig|6666666.1000596.peg.2768

17. N-Acetyl-D-glucosamine transport via PEP:Pyr PTS
   Phosphoenolpyruvate [cytosol_0] + N-Acetyl-D-glucosamine [extracellular_0] <=> Pyruvate [cytosol_0] + N-Acetyl-D-glucosamine [cytosol_0]
   Genes: (fig|6666666.1000596.peg.3042 or fig|6666666.1000596.peg.3043) and unknown gene and fig|6666666.1000596.peg.2768 and (fig|6666666.1000596.peg.3043 or fig|6666666.1000596.peg.3042)

18. arbutin transport via PEP:Pyr PTS
   Phosphoenolpyruvate [cytosol_0] + Ursin [extracellular_0] <=> Pyruvate [cytosol_0] + Arbutin-6P [cytosol_0]
   Genes: (fig|6666666.1000596.peg.1493 or fig|6666666.1000596.peg.3045) and unknown gene and fig|6666666.1000596.peg.2768 and (fig|6666666.1000596.peg.1493 or fig|6666666.1000596.peg.3045) and (fig|6666666.1000596.peg.1493 or fig|6666666.1000596.peg.3045)

19. D-sorbitol transport via PEP:Pyr PTS
   Phosphoenolpyruvate [cytosol_0] + Sorbitol [extracellular_0] <=> Pyruvate [cytosol_0] + Sorbitol [cytosol_0]
   Genes: unknown gene and fig|6666666.1000596.peg.2768 and unknown genes

20. D-mannose transport via PEP:Pyr PTS
   Phosphoenolpyruvate [cytosol_0] + D-Mannose [extracellular_0] <=> Pyruvate [cytosol_0] + D-mannose-6-phosphate [cytosol_0]
   Genes: fig|6666666.1000596.peg.2768 and unknown gene and fig|6666666.1000596.peg.1914 and fig|6666666.1000596.peg.1914 and fig|6666666.1000596.peg.1914

21. D glucose transport via PEP Pyr PTS
   D-Glucose [extracellular_0] + Phosphoenolpyruvate [cytosol_0] <=> Pyruvate [cytosol_0] + D-glucose-6-phosphate [cytosol_0]
   Genes: (fig|6666666.1000596.peg.4328 and fig|6666666.1000596.peg.4328 and fig|6666666.1000596.peg.4328) or (unknown gene and fig|6666666.1000596.peg.2768 and fig|6666666.1000596.peg.4328 and fig|6666666.1000596.peg.4328 and fig|6666666.1000596.peg.4328) or ((fig|6666666.1000596.peg.2242 or fig|6666666.1000596.peg.3232) and (fig|6666666.1000596.peg.3232 or fig|6666666.1000596.peg.2242))

22. trehalose transport via PEP:Pyr PTS
   Phosphoenolpyruvate [cytosol_0] + TRHL [extracellular_0] <=> Pyruvate [cytosol_0] + Trehalose [cytosol_0]
   Genes: fig|6666666.1000596.peg.2681 and fig|6666666.1000596.peg.2681 and fig|6666666.1000596.peg.2768 and unknown gene

23. Cadmium translocating P type ATPase, EC 3.6.3.3, 3.6.3.46, 3.A.3.-.-
   H2O [cytosol_0] + ATP [cytosol_0] + Cd2+ [cytosol_0] => ADP [cytosol_0] + Phosphate [cytosol_0] + H+ [cytosol_0] + Cd2+ [extracellular_0]
   Genes: fig|6666666.1000596.peg.1888 or fig|6666666.1000596.peg.3219 or fig|6666666.1000596.peg.1968

24. Cob(1)alamin transport via ABC system, EC 3.6.3.33
   H2O [cytosol_0] + ATP [cytosol_0] + Cbl [extracellular_0] => ADP [cytosol_0] + Phosphate [cytosol_0] + H+ [cytosol_0] + Cbl [cytosol_0]
   Genes: fig|6666666.1000596.peg.1476 and unknown genes

25. H2Ot5
   H2O [cytosol_0] => H2O [extracellular_0]
   Genes: unknown gene

26. Na plus glutamate symport
   L-Glutamate [extracellular_0] + Na+ [extracellular_0] <=> L-Glutamate [cytosol_0] + Na+ [cytosol_0]
   Genes: fig|6666666.1000596.peg.1445 or fig|6666666.1000596.peg.1274

27. GLUt2
   L-Glutamate [extracellular_0] + H+ [extracellular_0] <=> L-Glutamate [cytosol_0] + H+ [cytosol_0]
   Genes: fig|6666666.1000596.peg.3749

28. oligopeptide transporting ATPase, EC 3.6.3.23, 3.A.1.5.-
   H2O [cytosol_0] + ATP [cytosol_0] + Cys-Gly [extracellular_0] => ADP [cytosol_0] + Phosphate [cytosol_0] + H+ [cytosol_0] + Cys-Gly [cytosol_0]
   Genes: fig|6666666.1000596.peg.1329 or fig|6666666.1000596.peg.405

29. transport of (r)-3-hydroxybutanoate [extraorganism-cytosol](passive)
   (R)-3-Hydroxybutanoate [extracellular_0] <=> (R)-3-Hydroxybutanoate [cytosol_0]
   Genes: fig|6666666.1000596.peg.3347

30. arginine/ornithine antiporter
   L-Arginine [extracellular_0] + Ornithine [cytosol_0] <=> L-Arginine [cytosol_0] + Ornithine [extracellular_0]
   Genes: fig|6666666.1000596.peg.1066 or fig|6666666.1000596.peg.3039

31. ARGt2
   L-Arginine [extracellular_0] + H+ [extracellular_0] <=> L-Arginine [cytosol_0] + H+ [cytosol_0]
   Genes: fig|6666666.1000596.peg.4598

32. oligopeptide transporting ATPase, EC 3.6.3.23, 3.A.1.5.-
   H2O [cytosol_0] + ATP [cytosol_0] + Gly-Met [extracellular_0] => ADP [cytosol_0] + Phosphate [cytosol_0] + H+ [cytosol_0] + Gly-Met [cytosol_0]
   Genes: fig|6666666.1000596.peg.1329 or fig|6666666.1000596.peg.405

33. nonpolar amino acid transporting ATPase, EC 3.6.3.22
   H2O [cytosol_0] + ATP [cytosol_0] + L-Methionine [extracellular_0] => ADP [cytosol_0] + Phosphate [cytosol_0] + L-Methionine [cytosol_0] + H+ [cytosol_0]
   Genes: unknown gene and fig|6666666.1000596.peg.4389 and (fig|6666666.1000596.peg.4390 or fig|6666666.1000596.peg.2169)

34. cytochrome oxidase bo3 (ubiquinol-8: 2.5 protons)
   0.5 O2 [cytosol_0] + 2.5 H+ [cytosol_0] + Ubiquinol-8 [cytosol_0] => H2O [cytosol_0] + 2.5 H+ [extracellular_0] + Ubiquinone-8 [cytosol_0]
   Genes: ((fig|6666666.1000596.peg.1887 or fig|6666666.1000596.peg.1996 or fig|6666666.1000596.peg.4373) and (fig|6666666.1000596.peg.1886 or fig|6666666.1000596.peg.1997 or fig|6666666.1000596.peg.4374)) or (unknown gene and fig|6666666.1000596.peg.2435 and unknown genes

35. zinc transport via ABC system, EC 3.A.1.15.-, 7.2.2.s
   H2O [cytosol_0] + ATP [cytosol_0] + Zn2+ [extracellular_0] => ADP [cytosol_0] + Phosphate [cytosol_0] + Zn2+ [cytosol_0] + H+ [cytosol_0]
   Genes: unknown genes and fig|6666666.1000596.peg.4055

36. FE3t4
   fe3 [extracellular_0] => fe3 [cytosol_0]
   Genes: fig|6666666.1000596.peg.2428 and fig|6666666.1000596.peg.2429

37. oligopeptide transporting ATPase, EC 3.6.3.23, 3.A.1.5.-
   H2O [cytosol_0] + ATP [cytosol_0] + ala-L-asp-L [extracellular_0] => ADP [cytosol_0] + Phosphate [cytosol_0] + H+ [cytosol_0] + ala-L-asp-L [cytosol_0]
   Genes: fig|6666666.1000596.peg.1329 or fig|6666666.1000596.peg.405

38. Gly-Phe ABC transporters, EC 3.A.1.5.-
   H2O [cytosol_0] + ATP [cytosol_0] + Gly-Phe [extracellular_0] => ADP [cytosol_0] + Phosphate [cytosol_0] + H+ [cytosol_0] + Gly-Phe [cytosol_0]
   Genes: fig|6666666.1000596.peg.1329 or fig|6666666.1000596.peg.405

39. spermidine transport via ABC system, EC 3.6.3.31
   H2O [cytosol_0] + ATP [cytosol_0] + Spermidine [extracellular_0] => ADP [cytosol_0] + Phosphate [cytosol_0] + H+ [cytosol_0] + Spermidine [cytosol_0]
   Genes: unknown genes and fig|6666666.1000596.peg.1783 and unknown gene

40. ferrichrome transport via ABC system
   H2O [cytosol_0] + ATP [cytosol_0] + Ferrichrome [extracellular_0] => ADP [cytosol_0] + Phosphate [cytosol_0] + H+ [cytosol_0] + Ferrichrome [cytosol_0]
   Genes: unknown genes and fig|6666666.1000596.peg.3382 and unknown gene

41. D methionine transport via ABC system, EC 7.4.2.j
   H2O [cytosol_0] + ATP [cytosol_0] + D-Methionine [extracellular_0] => ADP [cytosol_0] + Phosphate [cytosol_0] + H+ [cytosol_0] + D-Methionine [cytosol_0]
   Genes: (fig|6666666.1000596.peg.4390 or fig|6666666.1000596.peg.2169) and fig|6666666.1000596.peg.4389 and unknown gene

42. Aspartate-H+ symport
   L-Aspartate [extracellular_0] + H+ [extracellular_0] <=> L-Aspartate [cytosol_0] + H+ [cytosol_0]
   Genes: fig|6666666.1000596.peg.3749

43. L-alanine transport in via proton symport
   L-Alanine [extracellular_0] + H+ [extracellular_0] <=> L-Alanine [cytosol_0] + H+ [cytosol_0]
   Genes: fig|6666666.1000596.peg.3758

44. Gly-Cys ABC transporters, EC 3.A.1.5.-
   H2O [cytosol_0] + ATP [cytosol_0] + Gly-Cys [extracellular_0] => ADP [cytosol_0] + Phosphate [cytosol_0] + H+ [cytosol_0] + Gly-Cys [cytosol_0]
   Genes: fig|6666666.1000596.peg.1329 or fig|6666666.1000596.peg.405

45. putrescine transport via ABC system, EC 3.6.3.31
   H2O [cytosol_0] + ATP [cytosol_0] + Putrescine [extracellular_0] => ADP [cytosol_0] + Phosphate [cytosol_0] + H+ [cytosol_0] + Putrescine [cytosol_0]
   Genes: unknown genes and fig|6666666.1000596.peg.1783 and unknown genes

46. Xanthine ion-coupled transport, EC 2.A.40.-.-
   H+ [extracellular_0] + XAN [extracellular_0] <=> H+ [cytosol_0] + XAN [cytosol_0]
   Genes: fig|6666666.1000596.peg.2917 or fig|6666666.1000596.peg.2326

47. NADH dehydrogenase (ubiquinone-8 & 3.5 protons), EC 1.6.5.3
   NADH [cytosol_0] + 4.5 H+ [cytosol_0] + Ubiquinone-8 [cytosol_0] <=> NAD [cytosol_0] + 3.5 H+ [extracellular_0] + Ubiquinol-8 [cytosol_0]
   Genes: unknown genes and fig|6666666.1000596.peg.3630 and fig|6666666.1000596.peg.3623 and fig|6666666.1000596.peg.3633 and fig|6666666.1000596.peg.3626 and fig|6666666.1000596.peg.3629 and fig|6666666.1000596.peg.3632 and fig|6666666.1000596.peg.3631 and unknown gene and fig|6666666.1000596.peg.3625 and fig|6666666.1000596.peg.3627 and fig|6666666.1000596.peg.3628 and fig|6666666.1000596.peg.3624

48. oligopeptide transporting ATPase, EC 3.6.3.23, 3.A.1.5.-
   H2O [cytosol_0] + ATP [cytosol_0] + Gly-Gln [extracellular_0] => ADP [cytosol_0] + Phosphate [cytosol_0] + H+ [cytosol_0] + Gly-Gln [cytosol_0]
   Genes: fig|6666666.1000596.peg.1329 or fig|6666666.1000596.peg.405

49. riboflavin transport in via proton symport
   H+ [extracellular_0] + Riboflavin [extracellular_0] <=> H+ [cytosol_0] + Riboflavin [cytosol_0]
   Genes: fig|6666666.1000596.peg.2936

50. ATP phosphohydrolase vitamin B12 importing, EC 3.6.3.33
   H2O [cytosol_0] + ATP [cytosol_0] + Vitamin [extracellular_0] => ADP [cytosol_0] + Phosphate [cytosol_0] + H+ [cytosol_0] + Vitamin [cytosol_0]
   Genes: fig|6666666.1000596.peg.1476 and unknown genes

51. D alanine transport via proton symport, EC 2.A.3.1.-
   H+ [extracellular_0] + D-Alanine [extracellular_0] <=> H+ [cytosol_0] + D-Alanine [cytosol_0]
   Genes: fig|6666666.1000596.peg.3758

52. K plus importing ATPase, EC 3.6.3.10, 3.6.3.12, 7.2.2.d
   H2O [cytosol_0] + ATP [cytosol_0] + K+ [extracellular_0] => ADP [cytosol_0] + Phosphate [cytosol_0] + H+ [cytosol_0] + K+ [cytosol_0]
   Genes: fig|6666666.1000596.peg.4344 or fig|6666666.1000596.peg.4343 or fig|6666666.1000596.peg.4345

53. L-lysine reversible transport via proton symport
   L-Lysine [extracellular_0] + H+ [extracellular_0] <=> L-Lysine [cytosol_0] + H+ [cytosol_0]
   Genes: fig|6666666.1000596.peg.413

54. Inorganic phosphate transporter, EC 2.A.20.-.-
   Phosphate [cytosol_0] + H+ [cytosol_0] => Phosphate [extracellular_0] + H+ [extracellular_0]
   Genes: fig|6666666.1000596.peg.492 or fig|6666666.1000596.peg.1255

55. Gly-Try ABC transporters, EC 3.A.1.5.-
   H2O [cytosol_0] + ATP [cytosol_0] + Gly-Tyr [extracellular_0] => ADP [cytosol_0] + Phosphate [cytosol_0] + H+ [cytosol_0] + Gly-Tyr [cytosol_0]
   Genes: fig|6666666.1000596.peg.1329 or fig|6666666.1000596.peg.405

56. sulfate transporting ATPase, EC 3.6.3.25
   H2O [cytosol_0] + ATP [cytosol_0] + Sulfate [extracellular_0] => ADP [cytosol_0] + Phosphate [cytosol_0] + Sulfate [cytosol_0] + H+ [cytosol_0]
   Genes: fig|6666666.1000596.peg.4316 and fig|6666666.1000596.peg.4315 and fig|6666666.1000596.peg.4318 and fig|6666666.1000596.peg.4317

57. sulfate transport in via proton symport, EC 2.A.53.-.-
   Sulfate [extracellular_0] + H+ [extracellular_0] <=> Sulfate [cytosol_0] + H+ [cytosol_0]
   Genes: fig|6666666.1000596.peg.1570 or fig|6666666.1000596.peg.1568 or fig|6666666.1000596.peg.1569

58. ATP phosphohydrolase ferric ion transporting, EC 3.6.3.30, 7.2.2.e
   H2O [cytosol_0] + ATP [cytosol_0] + fe3 [extracellular_0] => ADP [cytosol_0] + Phosphate [cytosol_0] + H+ [cytosol_0] + fe3 [cytosol_0]
   Genes: unknown gene

59. Nitrate reductase (Menaquinol-8)
   2 H+ [cytosol_0] + Nitrate [cytosol_0] + Menaquinol [cytosol_0] <=> H2O [cytosol_0] + 2 H+ [extracellular_0] + Nitrite [cytosol_0] + Menaquinone [cytosol_0]
   Genes: fig|6666666.1000596.peg.2604

60. manganese transport in via proton symport, EC 2.A.55.-.-
   Mn2+ [extracellular_0] + H+ [extracellular_0] => Mn2+ [cytosol_0] + H+ [cytosol_0]
   Genes: fig|6666666.1000596.peg.4336

61. cobalt transport in/out via permease (no H+)
   Co2+ [cytosol_0] <=> Co2+ [extracellular_0]
   Genes: fig|6666666.1000596.peg.3137 or fig|6666666.1000596.peg.2314

62. L-methionine S-oxide transport via ABC system
   H2O [cytosol_0] + ATP [cytosol_0] + L-Methionine [extracellular_0] => ADP [cytosol_0] + Phosphate [cytosol_0] + H+ [cytosol_0] + L-Methionine [cytosol_0]
   Genes: fig|6666666.1000596.peg.4389 and (fig|6666666.1000596.peg.2169 or fig|6666666.1000596.peg.4390) and unknown gene

63. Mercury (Hg+2) ABC transporter
   H2O [cytosol_0] + ATP [cytosol_0] + Hg2+ [cytosol_0] => ADP [cytosol_0] + Phosphate [cytosol_0] + H+ [cytosol_0] + Hg2+ [extracellular_0]
   Genes: fig|6666666.1000596.peg.1968 or fig|6666666.1000596.peg.3219 or fig|6666666.1000596.peg.1888

64. oligopeptide transporting ATPase, EC 3.6.3.23, 3.A.1.5.-
   H2O [cytosol_0] + ATP [cytosol_0] + Ala-Leu [extracellular_0] => ADP [cytosol_0] + Phosphate [cytosol_0] + H+ [cytosol_0] + Ala-Leu [cytosol_0]
   Genes: fig|6666666.1000596.peg.1329 or fig|6666666.1000596.peg.405

65. ethanolamine transport in/out via proton symport, EC 2.A.3.5.-
   H+ [extracellular_0] + Aminoethanol [extracellular_0] <=> H+ [cytosol_0] + Aminoethanol [cytosol_0]
   Genes: fig|6666666.1000596.peg.1173

66. oligopeptide transporting ATPase, EC 3.6.3.23
   H2O [cytosol_0] + ATP [cytosol_0] + gly-asp-L [extracellular_0] => ADP [cytosol_0] + Phosphate [cytosol_0] + H+ [cytosol_0] + gly-asp-L [cytosol_0]
   Genes: fig|6666666.1000596.peg.1329 or fig|6666666.1000596.peg.405

67. Fe(III)dicitrate-ABC transport, EC 3.6.3.34, 7.2.2.r
   H2O [cytosol_0] + ATP [cytosol_0] + Fe(III)dicitrate [extracellular_0] => ADP [cytosol_0] + Phosphate [cytosol_0] + H+ [cytosol_0] + Fe(III)dicitrate [cytosol_0]
   Genes: fig|6666666.1000596.peg.3381 and unknown gene

68. phosphate transport inout via three Na plus symporter, EC 2.A.58.-.-
   Phosphate [extracellular_0] + 3 Na+ [extracellular_0] <=> Phosphate [cytosol_0] + 3 Na+ [cytosol_0]
   Genes: fig|6666666.1000596.peg.2152

69. cytochrome oxidase bd (menaquinol-8: 2 protons)
   0.5 O2 [cytosol_0] + 2 H+ [cytosol_0] + Menaquinol [cytosol_0] => H2O [cytosol_0] + 2 H+ [extracellular_0] + Menaquinone [cytosol_0]
   Genes: fig|6666666.1000596.peg.1887 or fig|6666666.1000596.peg.4373 or fig|6666666.1000596.peg.1996 or fig|6666666.1000596.peg.4374 or fig|6666666.1000596.peg.1997 or fig|6666666.1000596.peg.1886 or fig|6666666.1000596.peg.2435

70. Hypoxanthine ion-coupled transport
   H+ [extracellular_0] + HYXN [extracellular_0] <=> H+ [cytosol_0] + HYXN [cytosol_0]
   Genes: fig|6666666.1000596.peg.4442

71. Dipeptide transport via ABC system (gly-pro-L), EC 3.A.1.5.-
   H2O [cytosol_0] + ATP [cytosol_0] + gly-pro-L [extracellular_0] => ADP [cytosol_0] + Phosphate [cytosol_0] + H+ [cytosol_0] + gly-pro-L [cytosol_0]
   Genes: fig|6666666.1000596.peg.1329 or fig|6666666.1000596.peg.405

72. thiosulfate transport via ABC system, EC 3.6.3.25, 7.3.2.d
   H2O [cytosol_0] + ATP [cytosol_0] + H2S2O3 [extracellular_0] => ADP [cytosol_0] + Phosphate [cytosol_0] + H+ [cytosol_0] + H2S2O3 [cytosol_0]
   Genes: fig|6666666.1000596.peg.4315 or fig|6666666.1000596.peg.4318

73. Gly-Leu ABC transporters, EC 3.A.1.5.-
   H2O [cytosol_0] + ATP [cytosol_0] + Gly-Leu [extracellular_0] => ADP [cytosol_0] + Phosphate [cytosol_0] + H+ [cytosol_0] + Gly-Leu [cytosol_0]
   Genes: fig|6666666.1000596.peg.1329 or fig|6666666.1000596.peg.405

74. Biotin ABC transporter
   H2O [cytosol_0] + ATP [cytosol_0] + BIOT [extracellular_0] => ADP [cytosol_0] + Phosphate [cytosol_0] + H+ [cytosol_0] + BIOT [cytosol_0]
   Genes: fig|6666666.1000596.peg.2617

75. ABC type manganese permease complex, EC 3.6.3.35, 3.A.1.15.-, 7.2.2.c
   H2O [cytosol_0] + ATP [cytosol_0] + Mn2+ [extracellular_0] => ADP [cytosol_0] + Phosphate [cytosol_0] + Mn2+ [cytosol_0] + H+ [cytosol_0]
   Genes: fig|6666666.1000596.peg.2182 and fig|6666666.1000596.peg.2180 and fig|6666666.1000596.peg.2181 and fig|6666666.1000596.peg.2179

76. O2 transport via diffusion
   O2 [extracellular_0] <=> O2 [cytosol_0]
   Genes: unknown gene

77. Vitamin ABC transport
   H2O [cytosol_0] + ATP [cytosol_0] + Vitamin B12 [extracellular_0] => ADP [cytosol_0] + Phosphate [cytosol_0] + H+ [cytosol_0] + Vitamin B12 [cytosol_0]
   Genes: unknown genes and fig|6666666.1000596.peg.1476

78. Dipeptide transport via ABC system (gly-glu)
   H2O [cytosol_0] + ATP [cytosol_0] + gly-glu-L [extracellular_0] => ADP [cytosol_0] + Phosphate [cytosol_0] + H+ [cytosol_0] + gly-glu-L [cytosol_0]
   Genes: fig|6666666.1000596.peg.1329 or fig|6666666.1000596.peg.405

79. oligopeptide transporting ATPase, EC 3.6.3.23, 3.A.1.5.-
   H2O [cytosol_0] + ATP [cytosol_0] + Ala-Gln [extracellular_0] => ADP [cytosol_0] + Phosphate [cytosol_0] + H+ [cytosol_0] + Ala-Gln [cytosol_0]
   Genes: fig|6666666.1000596.peg.1329 or fig|6666666.1000596.peg.405

80. Uracil permease, EC 2.A.40.-.-
   H+ [extracellular_0] + Uracil [extracellular_0] <=> H+ [cytosol_0] + Uracil [cytosol_0]
   Genes: fig|6666666.1000596.peg.422

81. ATP phosphohydrolase polar amino acid importing, EC 3.6.3.21, 7.4.2.1
   H2O [cytosol_0] + ATP [cytosol_0] + L-Glutamine [extracellular_0] => ADP [cytosol_0] + Phosphate [cytosol_0] + L-Glutamine [cytosol_0] + H+ [cytosol_0]
   Genes: unknown gene and fig|6666666.1000596.peg.455 and unknown gene

82. Dipeptide transport via ABC system (met-ala), EC 3.A.1.5.-
   H2O [cytosol_0] + ATP [cytosol_0] + met-L-ala-L [extracellular_0] => ADP [cytosol_0] + Phosphate [cytosol_0] + H+ [cytosol_0] + met-L-ala-L [cytosol_0]
   Genes: fig|6666666.1000596.peg.1329 or fig|6666666.1000596.peg.405

83. Dipeptide transport via ABC system (gly-asn), EC 3.A.1.5.-
   H2O [cytosol_0] + ATP [cytosol_0] + gly-asn-L [extracellular_0] => ADP [cytosol_0] + Phosphate [cytosol_0] + H+ [cytosol_0] + gly-asn-L [cytosol_0]
   Genes: fig|6666666.1000596.peg.1329 or fig|6666666.1000596.peg.405

84. Potassium uptake, EC 1.A.1.-.-
   K+ [extracellular_0] <=> K+ [cytosol_0]
   Genes: fig|6666666.1000596.peg.3930

85. oligopeptide transporting ATPase, EC 3.6.3.23, 3.A.1.5.-
   H2O [cytosol_0] + ATP [cytosol_0] + Ala-His [extracellular_0] => ADP [cytosol_0] + Phosphate [cytosol_0] + H+ [cytosol_0] + Ala-His [cytosol_0]
   Genes: fig|6666666.1000596.peg.1329 or fig|6666666.1000596.peg.405

86. cellobiose transport via PEP:Pyr PTS
   Phosphoenolpyruvate [cytosol_0] + CELB [extracellular_0] => Pyruvate [cytosol_0] + cellobiose [cytosol_0]
   Genes: ((fig|6666666.1000596.peg.669 or fig|6666666.1000596.peg.4870) and fig|6666666.1000596.peg.667) or fig|6666666.1000596.peg.666 Closed in the default model.

87. CO2 transporter via diffusion
   CO2 [extracellular_0] <=> CO2 [cytosol_0]
   Genes: unknown gene

88. calcium transport in/out via proton antiporter, EC 2.A.19.-.-
   H+ [cytosol_0] + Ca2+ [extracellular_0] => H+ [extracellular_0] + Ca2+ [cytosol_0]
   Genes: unknown gene

89. Ammonia transport via diffusion
   NH3 [extracellular_0] <=> NH3 [cytosol_0]
   Genes: unknown gene

90. chlorideion transport out via diffusion
   Cl- [extracellular_0] => Cl- [cytosol_0]
   Genes: unknown gene

91. Copper transport via ABC system
   H2O [cytosol_0] + ATP [cytosol_0] + Cu2+ [extracellular_0] => ADP [cytosol_0] + Phosphate [cytosol_0] + Cu2+ [cytosol_0] + H+ [cytosol_0]
   Genes: fig|6666666.1000596.peg.3219 or fig|6666666.1000596.peg.1888 or fig|6666666.1000596.peg.1968

92. Copper transporting ATPase, EC 3.6.3.-, 3.6.3.4, 3.A.3.-.-
   H2O [cytosol_0] + ATP [cytosol_0] + Cu2+ [cytosol_0] => ADP [cytosol_0] + Phosphate [cytosol_0] + Cu2+ [extracellular_0] + H+ [cytosol_0]
   Genes: fig|6666666.1000596.peg.3219 or fig|6666666.1000596.peg.1888 or fig|6666666.1000596.peg.1968

93. Mg2 plus importing ATPase, EC 3.6.3.2, 7.2.2.m
   H2O [cytosol_0] + ATP [cytosol_0] + Mg [extracellular_0] => ADP [cytosol_0] + Phosphate [cytosol_0] + H+ [cytosol_0] + Mg [cytosol_0]
   Genes: unknown gene

94. magnesium transport in/out via permease (no H+), EC 1.A.35.-.-
   Mg [cytosol_0] <=> Mg [extracellular_0]
   Genes: fig|6666666.1000596.peg.3137 or fig|6666666.1000596.peg.2314

95. cytochrome-c oxidase (H+/e- = 2), EC 1.9.3.1
   0.5 O2 [cytosol_0] + 6 H+ [cytosol_0] + 2 Cytochrome [cytosol_0] <=> H2O [cytosol_0] + 4 H+ [extracellular_0] + 2 Cytochrome [cytosol_0]
   Genes: fig|6666666.1000596.peg.2582 and fig|6666666.1000596.peg.2583 and fig|6666666.1000596.peg.2581 and fig|6666666.1000596.peg.2580

96. cytochrome-c reductase (menaquinol 7: 3 protons), EC 1.10.2.2
   H+ [cytosol_0] + 2 Cytochrome [cytosol_0] + mql7 [cytosol_0] <=> 3 H+ [extracellular_0] + 2 Cytochrome [cytosol_0] + Menaquinone [cytosol_0]
   Genes: (fig|6666666.1000596.peg.3466 or fig|6666666.1000596.peg.1648) and fig|6666666.1000596.peg.1650 and fig|6666666.1000596.peg.1649

Genes: fig|6666666.1000596.peg.1551, fig|6666666.1000596.peg.1996, fig|6666666.1000596.peg.4373, fig|6666666.1000596.peg.1887, fig|6666666.1000596.peg.2169, fig|6666666.1000596.peg.4390, fig|6666666.1000596.peg.4389, fig|6666666.1000596.peg.1968, fig|6666666.1000596.peg.1888, fig|6666666.1000596.peg.3219, fig|6666666.1000596.peg.1329, fig|6666666.1000596.peg.405, fig|6666666.1000596.peg.1255, fig|6666666.1000596.peg.492, fig|6666666.1000596.peg.1493, fig|6666666.1000596.peg.3045, fig|6666666.1000596.peg.2768, fig|6666666.1000596.peg.1476, fig|6666666.1000596.peg.2770, fig|6666666.1000596.peg.1445, fig|6666666.1000596.peg.1274, fig|6666666.1000596.peg.2599, fig|6666666.1000596.peg.2597, fig|6666666.1000596.peg.3347, fig|6666666.1000596.peg.1066, fig|6666666.1000596.peg.3039, fig|6666666.1000596.peg.2242, fig|6666666.1000596.peg.3232, fig|6666666.1000596.peg.1886, fig|6666666.1000596.peg.1997, fig|6666666.1000596.peg.4374, fig|6666666.1000596.peg.2435, fig|6666666.1000596.peg.4055, fig|6666666.1000596.peg.2428, fig|6666666.1000596.peg.2429, fig|6666666.1000596.peg.1685, fig|6666666.1000596.peg.1684, fig|6666666.1000596.peg.1783, fig|6666666.1000596.peg.4598, fig|6666666.1000596.peg.3382, fig|6666666.1000596.peg.3749, fig|6666666.1000596.peg.3042, fig|6666666.1000596.peg.3043, fig|6666666.1000596.peg.3758, fig|6666666.1000596.peg.2917, fig|6666666.1000596.peg.2326, fig|6666666.1000596.peg.3630, fig|6666666.1000596.peg.3623, fig|6666666.1000596.peg.3633, fig|6666666.1000596.peg.3626, fig|6666666.1000596.peg.3629, fig|6666666.1000596.peg.3632, fig|6666666.1000596.peg.3631, fig|6666666.1000596.peg.3625, fig|6666666.1000596.peg.3627, fig|6666666.1000596.peg.3628, fig|6666666.1000596.peg.3624, fig|6666666.1000596.peg.2936, fig|6666666.1000596.peg.4344, fig|6666666.1000596.peg.4343, fig|6666666.1000596.peg.4345, fig|6666666.1000596.peg.1914, fig|6666666.1000596.peg.413, fig|6666666.1000596.peg.4316, fig|6666666.1000596.peg.4315, fig|6666666.1000596.peg.4318, fig|6666666.1000596.peg.4317, fig|6666666.1000596.peg.2604, fig|6666666.1000596.peg.4336, fig|6666666.1000596.peg.3137, fig|6666666.1000596.peg.2314, fig|6666666.1000596.peg.1173, fig|6666666.1000596.peg.4328, fig|6666666.1000596.peg.3381, fig|6666666.1000596.peg.2152, fig|6666666.1000596.peg.2681, fig|6666666.1000596.peg.4442, fig|6666666.1000596.peg.1570, fig|6666666.1000596.peg.1568, fig|6666666.1000596.peg.1569, fig|6666666.1000596.peg.2582, fig|6666666.1000596.peg.2583, fig|6666666.1000596.peg.2581, fig|6666666.1000596.peg.2580, fig|6666666.1000596.peg.2617, fig|6666666.1000596.peg.2182, fig|6666666.1000596.peg.2180, fig|6666666.1000596.peg.2181, fig|6666666.1000596.peg.2179, fig|6666666.1000596.peg.422, fig|6666666.1000596.peg.455, fig|6666666.1000596.peg.3466, fig|6666666.1000596.peg.1648, fig|6666666.1000596.peg.1650, fig|6666666.1000596.peg.1649, fig|6666666.1000596.peg.3930, fig|6666666.1000596.peg.669, fig|6666666.1000596.peg.4870, fig|6666666.1000596.peg.667, fig|6666666.1000596.peg.666